# De Novo Triacylglycerol Biosynthesis TG(18:0/20:3(8Z,11Z,14Z)/20:3(8Z,11Z,14Z)) (SMP0086108, PW087127)

Organism: Caenorhabditis elegans
Category: Metabolic

## Reactions
1. NADH + Dihydroxyacetone phosphate + Hydrogen Ion => NAD + Glycerol 3-phosphate; catalysed by Glycerol-3-phosphate dehydrogenase [NAD(+)], cytoplasmic (gpdh-2)
2. Stearoyl-CoA + Glycerol 3-phosphate => Coenzyme A + LPA(18:0/0:0); catalysed by Probable glycerol-3-phosphate acyltransferase, mitochondrial (acl-6)
3. Transport: LPA(18:0/0:0) [Mitochondrial Outer Membrane] => LPA(18:0/0:0) [Endoplasmic Reticulum Membrane]
4. LPA(18:0/0:0) + Dihomo-gamma-Linolenoyl-CoA => Coenzyme A + PA(18:0/20:3(8Z,11Z,14Z)); catalysed by Putative 1-acyl-sn-glycerol-3-phosphate acyltransferase acl-1 (acl-1)
5. Water + PA(18:0/20:3(8Z,11Z,14Z)) => DG(18:0/20:3(8Z,11Z,14Z)/0:0) + Phosphate; catalysed by LiPIN (Mammalian lipodystrophy associated) homolog (lpin-1)
6. DG(18:0/20:3(8Z,11Z,14Z)/0:0) + Dihomo-gamma-Linolenoyl-CoA => Coenzyme A + TG(18:0/20:3(8Z,11Z,14Z)/20:3(8Z,11Z,14Z)); catalysed by O-acyltransferase (mboa-2)

## Linked pathways
Glycolysis via Dihydroxyacetone phosphate

## Proteins
Probable glycerol-3-phosphate dehydrogenase 2 (gpdh-2, P34517); O-acyltransferase (mboa-2, Q9NCE1); LiPIN (Mammalian lipodystrophy associated) homolog (lpin-1, Q9XXT5); Putative 1-acyl-sn-glycerol-3-phosphate acyltransferase acl-1 (acl-1, Q93841); Probable glycerol-3-phosphate acyltransferase, mitochondrial (acl-6, Q22949)

## Metabolites
Coenzyme A; DG(18:0/20:3(8Z,11Z,14Z)/0:0); Dihomo-gamma-Linolenoyl-CoA; Dihydroxyacetone phosphate; Glycerol 3-phosphate; Hydrogen Ion; LPA(18:0/0:0); NAD; NADH; PA(18:0/20:3(8Z,11Z,14Z)); Phosphate; Stearoyl-CoA; TG(18:0/20:3(8Z,11Z,14Z)/20:3(8Z,11Z,14Z)); Water

## Description
A triglyceride (TG, triacylglycerol, TAG, or triacylglyceride) is an ester derived from glycerol and three fatty acids. Triglycerides are the main constituents of body fat in humans and other animals, as well as vegetable fat (Wikipedia). De novo biosynthesis of triglycerides is also known as the phosphatidic acid pathway. All membrane-localized enzymes are coloured dark green in the image. First, dihydroxyacetone phosphate (or glycerone phosphate) from glycolysis is used by the cytoplasmic enzyme glycerol-3-phosphate dehydrogenase [NAD(+)] to synthesize sn-glycerol 3-phosphate. Second, the mitochondrial outer membrane enzyme glycerol-3-phosphate acyltransferase esterifies an acyl-group to the sn-1 position of sn-glycerol 3-phosphate to form 1-acyl-sn-glycerol 3-phosphate (lysophosphatidic acid or LPA). The next three steps are localized to the endoplasmic reticulum membrane. The enzyme 1-acyl-sn-glycerol-3-phosphate acyltransferase converts LPA into phosphatidic acid (1,2-diacyl-sn-glycerol 3-phosphate) by esterifying an acyl-group to the sn-2 position of the glycerol backbone. Next, phosphatidate phosphatase catalyzes the conversion of phosphatidic acid into diacylglycerol. Last, the enzyme diacylglycerol O-acyltransferase synthesizes triacylglycerol from diacylglycerol and a fatty acyl-CoA.